# Methane metabolism - Marinobacter nauticus VT8
KEGG pathway maq00680
Organism: Marinobacter nauticus VT8 (Prokaryotes > Bacteria > other Gammaproteobacteria > Marinobacter)
The steps and any description are KEGG's general ones. This genome's genes are matched to them by orthology.
Class: Metabolism > Energy metabolism

Serine biosynthesis, glycerate-3P => serine (module M00020, complete in this genome):
Step 1: 3-Phospho-D-glycerate => 3-Phosphonooxypyruvate. 3-Phospho-D-glycerate + NAD+ <=> 3-Phosphonooxypyruvate + NADH + H+ (R01513, EC 1.1.1.95). Catalysed by D-3-phosphoglycerate dehydrogenase / 2-oxoglutarate reductase: Maqu_2819.
Step 2: 3-Phosphonooxypyruvate => O-Phospho-L-serine. O-Phospho-L-serine + 2-Oxoglutarate <=> 3-Phosphonooxypyruvate + L-Glutamate (R04173, EC 2.6.1.52). Catalysed by phosphoserine aminotransferase: Maqu_1022.
Step 3: O-Phospho-L-serine => L-Serine. O-Phospho-L-serine + H2O <=> L-Serine + Orthophosphate (R00582, EC 3.1.3.3). Catalysed by phosphoserine phosphatase: Maqu_2786; phosphoserine / homoserine phosphotransferase: Maqu_1581.

Formaldehyde assimilation, ribulose monophosphate pathway (module M00345, partly present):
Step 1: D-Ribulose 5-phosphate + Formaldehyde => D-arabino-Hex-3-ulose 6-phosphate. Reaction R05338. No gene is listed for this step.
Step 2: D-arabino-Hex-3-ulose 6-phosphate => D-Fructose 6-phosphate. Reaction R05339. No gene is listed for this step.
Step 3: D-Fructose 6-phosphate => D-Fructose 1,6-bisphosphate. ATP + D-Fructose 6-phosphate <=> ADP + D-Fructose 1,6-bisphosphate (R00756, EC 2.7.1.11). Catalysed by ATP-dependent phosphofructokinase / diphosphate-dependent phosphofructokinase: Maqu_2402.
Step 4: D-Fructose 1,6-bisphosphate <=> D-Glyceraldehyde 3-phosphate. D-Fructose 1,6-bisphosphate <=> Glycerone phosphate + D-Glyceraldehyde 3-phosphate (R01068, EC 4.1.2.13). Catalysed by fructose-bisphosphate aldolase, class I: Maqu_1058; fructose-bisphosphate aldolase, class II: Maqu_3037.

Further reactions:
* Glycine => L-Serine. 5,10-Methylenetetrahydrofolate + Glycine + H2O <=> Tetrahydrofolate + L-Serine (R00945, EC 2.1.2.1). Catalysed by glycine hydroxymethyltransferase: Maqu_0841.
* Hydroxypyruvate => D-Glycerate. D-Glycerate + NAD+ <=> Hydroxypyruvate + NADH + H+ (R01388, EC 1.1.1.29). Catalysed by glycerate dehydrogenase: Maqu_3054.
* 2-Phospho-D-glycerate <=> Phosphoenolpyruvate. 2-Phospho-D-glycerate <=> Phosphoenolpyruvate + H2O (R00658, EC 4.2.1.11). Catalysed by enolase 1/2/3: Maqu_0921.
* Phosphoenolpyruvate => Oxaloacetate. Orthophosphate + Oxaloacetate <=> H2O + Phosphoenolpyruvate + CO2 (R00345, EC 4.1.1.31). Catalysed by phosphoenolpyruvate carboxylase: Maqu_2234.
* Acetate <=> Acetyl phosphate. ATP + Acetate <=> ADP + Acetyl phosphate (R00315, EC 2.7.2.1). Catalysed by acetate kinase: Maqu_1133.
* Acetyl phosphate <=> Acetyl-CoA. Acetyl-CoA + Orthophosphate <=> CoA + Acetyl phosphate (R00230, EC 2.3.1.8). Catalysed by phosphate acetyltransferase: Maqu_1132.
* Acetate <=> Acetyl-CoA. ATP + Acetate + CoA <=> AMP + Diphosphate + Acetyl-CoA (R00235, EC 6.2.1.1). Catalysed by acetyl-CoA synthetase: Maqu_2219.
* L-Serine => 5,10-Methylenetetrahydromethanopterin. L-Serine + 5,6,7,8-Tetrahydromethanopterin <=> 5,10-Methylenetetrahydromethanopterin + Glycine + H2O (R09099, EC 2.1.2.1). Catalysed by glycine hydroxymethyltransferase: Maqu_0841.
* 2-Phospho-D-glycerate <=> 3-Phospho-D-glycerate (R01518, EC 5.4.2.12). Catalysed by 2,3-bisphosphoglycerate-independent phosphoglycerate mutase: Maqu_3166.
* Pyruvate => Phosphoenolpyruvate. ATP + Pyruvate + H2O <=> AMP + Phosphoenolpyruvate + Orthophosphate (R00199, EC 2.7.9.2). Catalysed by pyruvate, water dikinase: Maqu_0301, Maqu_1883.
* Coenzyme F420 => Reduced coenzyme F420. Coenzyme F420 + Hydrogen <=> Reduced coenzyme F420 (R03025, EC 1.12.98.1). Catalysed by coenzyme F420 hydrogenase subunit beta: Maqu_2619.
* S-(Hydroxymethyl)glutathione => S-Formylglutathione. S-(Hydroxymethyl)glutathione + NAD+ <=> S-Formylglutathione + NADH + H+ (R06983, EC 1.1.1.284). Catalysed by S-(hydroxymethyl)glutathione dehydrogenase / alcohol dehydrogenase: Maqu_0321, Maqu_2251.
* S-Formylglutathione => Formate. S-Formylglutathione + H2O <=> Formate + Glutathione (R00527, EC 3.1.2.12). Catalysed by S-formylglutathione hydrolase: Maqu_0257, Maqu_2252.

Modules complete in this genome:
* Serine biosynthesis, glycerate-3P => serine (M00020)
